Pseudomonas_SEED_model (YongNie-PKU/GSMM-models): Streptomycin biosynthesis
Organism: an organism or community that the file does not name
7 reactions and 15 genes.
The model file names no subsystems; reactions are grouped by the subsystem or pathway that their identifiers have in BiGG, VMH, KEGG or MetaCyc, so a group may be only a fragment of its pathway.

- Glucose-1-phosphate + TTP <-> PPi + dTDPglucose in the cytosol_0. dTTP:alpha-D-glucose-1-phosphate thymidylyltransferase (EC 2.7.7.24), encoded by QKJ33776.1 or QKJ36935.1.
- dTDPglucose -> H2O + dTDP-4-oxo-6-deoxy-D-glucose in the cytosol_0. dTDPglucose 4,6-hydro-lyase (EC 4.2.1.46), encoded by QKJ36937.1 or QKJ33777.1.
- dTDP-4-oxo-6-deoxy-D-glucose <-> dTDP-4-oxo-L-rhamnose in the cytosol_0. dTDP-4-dehydro-6-deoxy-D-glucose 3,5-epimerase (EC 5.1.3.13), encoded by QKJ37040.1 or QKJ36934.1 or QKJ33775.1.
- NADP + dTDP-rhamnose <-> NADPH + H+ + dTDP-4-oxo-L-rhamnose in the cytosol_0. dTDP-6-deoxy-L-mannose:NADP+ 4-oxidoreductase (EC 1.1.1.133), encoded by QKJ33774.1 or QKJ34111.1 or QKJ36936.1 or QKJ33774.1 or QKJ36936.1 or QKJ34111.1.
- H2O + Inositol 3-phosphate -> Phosphate + L-Inositol in the cytosol_0. 1D myo Inositol 3 phosphate phosphohydrolase (EC 3.1.3.25), encoded by QKJ37636.1.
- NAD + L-Inositol <-> NADH + H+ + 2-Inosose in the cytosol_0. myo-Inositol:NAD+ 2-oxidoreductase (EC 1.1.1.18), encoded by QKJ35575.1 or QKJ36425.1 or QKJ35773.1.
- ATP + D-Glucose <-> ADP + H+ + D-glucose-6-phosphate in the cytosol_0. ATP:D-glucose 6-phosphotransferase (EC 2.7.1.1, 2.7.1.2), encoded by QKJ37377.1.